BO (cumbof/muODE): succinate to cytochrome bo oxidase electron transfer
Organism: an organism or community that the file does not name
7 reactions and 1 gene.

1. fumarate reductase, EC 1.3.5.1
   Fumarate + Menaquinol 8 => Succinate + Menaquinone 8  (cytosol)
   Genes: CP012938_1_3209

2. fumarate reductase complex (i.e. FRD, involved in anaerobic respiration, repressed in aerobic respiration), EC 1.3.5.1
   Succinate + Ubiquinone-8 => Fumarate + Ubiquinol-8  (cytosol)
   Genes: CP012938_1_3209

3. fumarate reductase, EC 1.3.5.1
   Fumarate + 2-Demethylmenaquinol 8 => Succinate + 2-Demethylmenaquinone 8  (cytosol)
   Genes: CP012938_1_3209

4. Succinic dehydrogenase, EC 1.3.5.1
   Succinate + Ubiquinone-6 => Fumarate + Ubiquinol-6  (cytosol)
   Genes: CP012938_1_3209

5. fumarate reductase, EC 1.3.5.1
   Fumarate + Menaquinol6 => Succinate + Menaquinone6  (cytosol)
   Genes: CP012938_1_3209

6. succinate dehydrogenase (menaquinol 7:0 proton), EC 1.3.5.1
   Fumarate [cytosol] + mql7 [extracellular space] <=> Succinate [cytosol] + Menaquinone 7 [extracellular space]
   Genes: CP012938_1_3209

7. succinate dehydrogenase (methylmenaquinol 7: 0proton), EC 1.3.5.1
   Fumarate [cytosol] + methymenaquinol 7 [extracellular space] => Succinate [cytosol] + methylmenaquinone 7 [extracellular space]
   Genes: CP012938_1_3209